One subsystem of ModelinRefCondition_eig3p (SystemsBioinformatics/cbmpy), a genome-scale metabolic model of an organism or community that the file does not name: 10 reactions.
The model file names no subsystems; reactions are grouped by the subsystem or pathway that their identifiers have in BiGG, VMH, KEGG or MetaCyc, so a group may be only a fragment of its pathway.

- NAD+ + H2O + Imidazole-4-acetaldehyde -> 2 H+ + NADH + Imidazole-4-acetate in the cytosol. Imidazole acetaldeyde dehydrogenase (EC 1.2.1.3), no gene assigned.
- ATP + alpha-D-Ribose 5-phosphate <-> H+ + AMP + 5-Phospho-alpha-D-ribose 1-diphosphate in the cytosol. phosphoribosylpyrophosphate synthetase (EC 2.7.6.1), no gene assigned.
- ATP + 5-Phospho-alpha-D-ribose 1-diphosphate -> Diphosphate + 1-(5-Phosphoribosyl)-ATP in the cytosol. ATP phosphoribosyltransferase (EC 2.4.2.17), no gene assigned.
- H2O + 1-(5-Phosphoribosyl)-ATP -> H+ + Diphosphate + 1-(5-Phosphoribosyl)-AMP in the cytosol. phosphoribosyl-ATP pyrophosphatase (EC 3.6.1.31), no gene assigned.
- H2O + 1-(5-Phosphoribosyl)-AMP -> 1-(5-Phosphoribosyl)-5-[(5-phosphoribosylamino)methylideneamino]imidazole-4-carboxamide in the cytosol. phosphoribosyl-AMP cyclohydrolase (EC 3.5.4.19), no gene assigned.
- L-Glutamine + 5-[(5-phospho-1-deoxyribulos-1-ylamino)methylideneamino]-1-(5-phosphoribosyl)imidazole-4-carboxamide -> H+ + L-Glutamate + 5-Amino-1-(5-Phospho-D-ribosyl)imidazole-4-carboxamide + D-erythro-1-(Imidazol-4-yl)glycerol 3-phosphate in the cytosol. Imidazole-glycerol-3-phosphate synthase (EC 2.4.2.-, 4.1.3.-, 4.3.2.), no gene assigned.
- D-erythro-1-(Imidazol-4-yl)glycerol 3-phosphate -> H2O + 3-(Imidazol-4-yl)-2-oxopropyl phosphate in the cytosol. imidazoleglycerol-phosphate dehydratase (EC 4.2.1.19), no gene assigned.
- L-Glutamate + 3-(Imidazol-4-yl)-2-oxopropyl phosphate -> 2-Oxoglutarate + L-Histidinol phosphate in the cytosol. histidinol-phosphate transaminase (EC 2.6.1.9), no gene assigned.
- H2O + L-Histidinol phosphate -> Phosphate + L-Histidinol in the cytosol. histidinol-phosphatase (EC 3.1.3.15), no gene assigned.
- 2 NAD+ + H2O + L-Histidinol -> 3 H+ + 2 NADH + L-Histidine in the cytosol. histidinol dehydrogenase (EC 1.1.1.23), no gene assigned.

Subsystem: Histidine metabolism